reductive acetyl coenzyme A pathway I (homoacetogenic bacteria) in an organism or community that the file does not name
Subsystem of akk_GCF_023516715.1 (Zhangjyfree/fast-mic-manuscript), a genome-scale metabolic model of an organism or community that the file does not name. It holds 3 reactions and 2 genes.

1. Formate:tetrahydrofolate ligase (ADP-forming) (rxn00690_c0), EC 6.3.4.3
   ATP + Formate + Tetrahydrofolate → Phosphate + ADP + 10-Formyltetrahydrofolate  (cytosol)
   Genes: NZ_JAMGSI010000001_1_981
   KEGG R00943; MetaNetX MNXR99672

2. 5,10-Methenyltetrahydrofolate 5-hydrolase(decyclizing) (rxn01211_c0), EC 3.5.4.9
   H2O + 5-10-Methenyltetrahydrofolate ⇌ H+ + 10-Formyltetrahydrofolate  (cytosol)
   Genes: NZ_JAMGSI010000001_1_453
   KEGG R01655; MetaNetX MNXR101748

3. 5,10-methylenetetrahydrofolate:NADP+ oxidoreductase (rxn00907_c0), EC 1.5.1.5
   NADP + 5-10-Methylenetetrahydrofolate ⇌ NADPH + 5-10-Methenyltetrahydrofolate  (cytosol)
   Genes: NZ_JAMGSI010000001_1_453
   KEGG R01220; MetaNetX MNXR101749

Genes: NZ_JAMGSI010000001_1_981, NZ_JAMGSI010000001_1_453